Pyruvate metabolism in Saccharomyces cerevisiae S288C
Subsystem of The Consensus Genome-Scale Metabolic Model of Yeast (hongzhonglu/digital_cell_course), a genome-scale metabolic model of Saccharomyces cerevisiae S288C. It holds 17 reactions and 23 genes.

1. acetyl-CoA synthetase, EC 6.2.1.1
   acetate + ATP + CoA => acetyl-CoA + AMP + diphosphate  (cytoplasm)
   Genes: ACS1 or ACS2
   Evidence: PMID 8910545

2. malate synthase, EC 2.3.3.9
   acetyl-CoA + glyoxylate + H2O => (S)-malate + CoA + H+  (cytoplasm)
   Genes: DAL7 or MLS1

3. acetyl-CoA synthetase nuclear, EC 6.2.1.1
   acetate + ATP + CoA => acetyl-CoA + AMP + diphosphate  (nucleus)
   Genes: ACS2
   Evidence: PMID 16857587

4. homocitrate synthase, EC 2.3.3.14
   2-oxoglutarate + acetyl-CoA + H2O => CoA + H+ + homocitrate  (nucleus)
   Genes: LYS21 or LYS20
   Note: MetaNetX ID curated (PR #220)

5. aldehyde dehydrogenase (acetylaldehyde, NADP), EC 1.2.1.5
   acetaldehyde + H2O + NADP(+) => acetate + 2 H+ + NADPH  (mitochondrion)
   Genes: ALD5 or ALD4
   Evidence: PMID 15256563

6. succinyl-CoA:acetate CoA transferase, EC 3.1.2.1
   acetate + succinyl-CoA <=> acetyl-CoA + succinate  (mitochondrion)
   Genes: ACH1
   Evidence: PMID 19298859

7. acetyl-CoA hydrolase, EC 3.1.2.1
   acetyl-CoA + H2O => acetate + CoA + H+  (mitochondrion)
   Genes: ACH1

8. homocitrate synthase, EC 2.3.3.14
   2-oxoglutarate + acetyl-CoA + H2O => CoA + H+ + homocitrate  (mitochondrion)
   Genes: LYS21 or LYS20
   Note: MetaNetX ID curated (PR #220)

9. malic enzyme (NAD), EC 1.1.1.38
   (S)-malate + NAD => CO2 + NADH + pyruvate  (mitochondrion)
   Genes: MAE1
   Evidence: PMID 9603875, 15491864, 22851014

10. (R)-2-hydroxyglutarate:pyruvate oxidoreductase, EC 1.1.99.40
   pyruvate + 2-hydroxyglutarate => (R)-lactate + 2-oxoglutarate  (mitochondrion)
   Genes: DLD2 or DLD3

11. hydroxyacylglutathione hydrolase, EC 3.1.2.6
   (R)-S-lactoylglutathione + H2O => (R)-lactate + glutathione + H+  (cytoplasm)
   Genes: GLO2

12. (R)-lactate hydro-lyase, EC 4.2.1.130
   (R)-lactate + H+ <=> H2O + methylglyoxal  (cytoplasm)
   Genes: HSP31 or SNO4 or HSP33 or HSP32
   Note: added after new annotation (PR #142)

13. L-lactaldehyde:NADP+ 1-oxidoreductase, EC 1.1.1.-, 1.1.1.21, 1.1.1.265, 1.1.1.283
   H+ + methylglyoxal + NADPH => (S)-lactaldehyde + NADP(+)  (cytoplasm)
   Genes: GRE3 or GRE2
   Evidence: PMID 12722185

14. lactaldehyde dehydrogenase
   (S)-lactaldehyde + H2O + NAD => (S)-lactate + 2 H+ + NADH  (cytoplasm)
   Genes: GRE2
   Evidence: PMID 3908097

15. lactoylglutathione lyase, EC 4.4.1.5
   glutathione + methylglyoxal => (R)-S-lactoylglutathione  (cytoplasm)
   Genes: GLO1

16. pyruvate carboxylase, EC 6.4.1.1
   ATP + bicarbonate + pyruvate => ADP + H+ + oxaloacetate + phosphate  (cytoplasm)
   Genes: PYC2 or PYC1

17. oxaloacetate carboxy-lyase (pyruvate-forming), EC 4.1.3.17, 4.1.1.3
   H+ + oxaloacetate => CO2 + pyruvate  (cytoplasm)
   Genes: YER010C
   Note: added after new annotation (PR #142)

Genes: ACH1, ACS1, ACS2, ALD5, ALD4, LYS21, LYS20, GLO2, GRE3, GRE2, GLO1, DAL7, MLS1, MAE1, PYC2, PYC1, YER010C, HSP31, SNO4, HSP33, HSP32, DLD2, DLD3